Toluene degradation - Agrobacterium tumefaciens Ach5
KEGG pathway atf00623
Organism: Agrobacterium tumefaciens Ach5 (Prokaryotes > Bacteria > Alphaproteobacteria > Agrobacterium)
Derived from the reference map by orthology, which does not show that the pathway is active here.
Class: Metabolism > Xenobiotics biodegradation and metabolism

[Reactions]
- 4-Methylcatechol => 3-Methyl-cis,cis-hexadienedioate. 4-Methylcatechol + Oxygen <=> 3-Methyl-cis,cis-hexadienedioate (R05299, EC 1.13.11.1). Catalysed by catechol 1,2-dioxygenase: catA (Ach5_45970).
- 3-Chloro-2-methyldienelactone => 3-Chloro-2-methylmaleylacetate. 3-Chloro-2-methyldienelactone + H2O <=> 3-Chloro-2-methylmaleylacetate (R09220, EC 3.1.1.45). Catalysed by carboxymethylenebutenolidase: dlhH (Ach5_05480).
- 2-Chloro-5-methyl-cis-dienelactone => 2-Chloro-5-methylmaleylacetate. 2-Chloro-5-methyl-cis-dienelactone + H2O <=> 2-Chloro-5-methylmaleylacetate (R09222, EC 3.1.1.45). Catalysed by carboxymethylenebutenolidase: dlhH.
- 2-Chloro-5-methylmaleylacetate => 5-Methylmaleylacetate. 2-Chloro-5-methylmaleylacetate + NADH + H+ <=> 5-Methylmaleylacetate + NAD+ + Hydrochloric acid (R09223, EC 1.3.1.32). Catalysed by maleylacetate reductase: Ach5_23970.
- 5-Methylmaleylacetate => 2-Methyl-3-oxoadipate. 5-Methylmaleylacetate + NADH + H+ <=> 2-Methyl-3-oxoadipate + NAD+ (R09224, EC 1.3.1.32). Catalysed by maleylacetate reductase: Ach5_23970.
